Pyruvate Metabolism in an organism or community that the file does not name
Subsystem of iJL197 (jclachance/iJL208), a genome-scale metabolic model of an organism or community that the file does not name. It holds 3 reactions and 3 genes.

1. acetate kinase (ACKr), EC 2.7.2.1, 2.7.2.15
   Acetate + ATP ⇌ Acetyl phosphate + ADP  (cytosol)
   Genes: ackA [Mfl044]

2. phosphotransacetylase (PTAr), EC 2.3.1.8
   Acetyl-CoA + Phosphate ⇌ Acetyl phosphate + CoA  (cytosol)
   Genes: Mfl043

3. L-lactate dehydrogenase (LDH_L), EC 1.1.1.27
   L-Lactate + NAD+ ⇌ H+ + NADH + Pyruvate  (cytosol)
   Genes: ldh [Mfl596]